One subsystem of SRR9220044.asm1 (Gibbons-Lab/2021_microbiome_course_data), a genome-scale metabolic model of an organism or community that the file does not name: 18 reactions and 24 genes.
The model file names no subsystems; reactions are grouped by the subsystem or pathway that their identifiers have in BiGG, VMH, KEGG or MetaCyc, so a group may be only a fragment of its pathway.

- ADP [cytosol] + 4 H+ [periplasm] + Phosphate [cytosol] ⇌ ATP [cytosol] + H2O [cytosol] + 3 H+ [cytosol]. ATP synthase (four protons for one ATP) (periplasm) (EC 3.6.3.14), encoded by (k141_113_2 and k141_113_3 and k141_113_8) or (k141_113_2 and k141_113_3 and k141_113_7 and k141_113_8) or (k141_113_2 and k141_113_3 and k141_113_4 and k141_113_7 and k141_113_8).
- ATP [cytosol] + Calcium [extracellular space] + H2O [cytosol] → ADP [cytosol] + Calcium [cytosol] + H+ [cytosol] + Phosphate [cytosol]. Calcium transport via ABC system (EC 3.6.3.8), encoded by k141_31_7 or k141_56_135.
- 2 H+ [cytosol] + 0.5 O2 [cytosol] + Ubiquinol-8 [cytosol] → H2O [cytosol] + 2 H+ [extracellular space] + Ubiquinone-8 [cytosol]. Cytochrome oxidase bd (ubiquinol-8: 2 protons), encoded by k141_52_16.
- 2 Ferrocytochrome c C42H53FeN8O6S2 [cytosol] + 2 H+ [cytosol] + 0.5 O2 [cytosol] → 2 Ferricytochrome c C42H52FeN8O6S2 [cytosol] + H2O [cytosol] + 2 H+ [periplasm]. Cytochrome c oxidase aa3  2 protons1 electron    periplasm, no gene assigned.
- Glycerol 3-phosphate + Ubiquinone-8 → Dihydroxyacetone phosphate + Ubiquinol-8 in the cytosol. Glycerol-3-phosphate dehydrogenase (ubiquinone-8), encoded by k141_31_75.
- L-Lactate + Ubiquinone-8 → Pyruvate + Ubiquinol-8 in the cytosol. L-Lactate dehydrogenase (ubiquinone) (EC 1.1.2.3), encoded by k141_126_66 or k141_146_56.
- H2O + Pyruvate + Ubiquinone-8 → Acetate + CO2 + Ubiquinol-8 in the cytosol. Pyruvate oxidase, encoded by k141_127_5.
- H+ + NADH + Ubiquinone-8 → NAD+ + Ubiquinol-8 in the cytosol. NADH dehydrogenase (ubiquinone-8 ), encoded by k141_31_72.
- H+ + NADPH + Ubiquinone-8 → NADP+ + Ubiquinol-8 in the cytosol. NADPH Quinone Reductase (Ubiquinone-8), encoded by k141_166_69.
- NAD+ + NADPH → NADH + NADP+ in the cytosol. NAD transhydrogenase (EC 1.6.1.1, 1.6.1.2, 1.6.1.3), encoded by k141_123_33.
- 5 H+ + 3 NADH + Nitrite → 2 H2O + 3 NAD+ + Ammonium in the cytosol. Nitrite Reductase (NADH) (EC 1.7.1.15, 1.7.1.4), encoded by k141_146_16 or k141_151_22 or k141_31_72.
- 2 O2 + Ubiquinol-8 → 2 H+ + 2 Superoxide anion + Ubiquinone-8 in the cytosol. Quinol monooxygenase (Ubiquinol-8), no gene assigned.
- FADH2 + Ubiquinone-8 → FAD + Ubiquinol-8 in the cytosol. Succinate dehyrdogenase, encoded by k141_123_16.
- Ubiquinone-8 + Succinate → Fumarate + Ubiquinol-8 in the cytosol. Succinate dehydrogenase (irreversible), encoded by k141_123_16.
- H+ + NADPH + Oxidized thioredoxin → NADP+ + Reduced thioredoxin in the cytosol. Thioredoxin reductase (NADPH) (EC 1.6.4.5, 1.8.1.9), encoded by k141_116_5 or k141_126_48 or k141_130_50 or k141_166_58 or (k141_116_5 and k141_126_48) or (k141_126_48 and k141_166_58).
- 2 H+ [cytosol] + Menaquinol 8 [cytosol] + 0.5 O2 [cytosol] → H2O [cytosol] + 2 H+ [periplasm] + Menaquinone 8 [cytosol]. Cytochrome oxidase bd (menaquinol-8: 2 protons) (periplasm), encoded by k141_56_52 and k141_62_28.
- Glycerol 3-phosphate + Menaquinone 8 → Dihydroxyacetone phosphate + Menaquinol 8 in the cytosol. Glycerol-3-phosphate dehydrogenase (menaquinone-8), encoded by k141_31_75.
- L-Lactate + Menaquinone 8 → Menaquinol 8 + Pyruvate in the cytosol. L-Lactate dehydrogenase (menaquinone) (EC 1.1.2.3), encoded by k141_146_56.

Genes: k141_113_2, k141_113_3, k141_113_8, k141_113_7, k141_113_4, k141_31_7, k141_56_135, k141_52_16, k141_56_52, k141_62_28, k141_31_75, k141_126_66, k141_146_56, k141_31_72, k141_166_69, k141_123_33, k141_146_16, k141_151_22, k141_127_5, k141_123_16, k141_116_5, k141_126_48, k141_130_50, k141_166_58

Subsystem: Oxidative Phosphorylation